AGORA2 Staphylococcus aureus A9781: CoA synthesis
Organism: Staphylococcus aureus A9781
11 reactions and 10 genes.

1. acyl-carrier protein synthase (ACPS1), EC 2.7.8.7
   apoprotein + Coenzyme A -> acyl carrier protein + proton + adenosine 3,5-bismonophosphate(4-)  (cytosol)
   Genes: SAOG_RS11440
   MetaNetX MNXR81542

2. 3-methyl-2-oxobutanoate hydroxymethyltransferase (MOHMT), EC 2.1.2.11
   3-methyl-2-oxobutanoate + Water + 5,10-Methylenetetrahydrofolate -> 2-Dehydropantoate + 5,6,7,8-Tetrahydrofolate  (cytosol)
   Genes: 553596.3.1266.peg
   MetaNetX MNXR3626

3. 2-dehydropantoate 2-reductase (DPR), EC 1.1.1.169
   2-Dehydropantoate + proton + Nicotinamide adenine dinucleotide phosphate - reduced -> Nicotinamide adenine dinucleotide phosphate + (R)-Pantoate  (cytosol)
   Genes: 553596.3.1267.peg or 553596.3.1693.peg

4. pantothenate synthase (PANTS), EC 6.3.2.1
   beta-alanine + ATP + (R)-Pantoate -> AMP + proton + (R)-Pantothenate + Diphosphate  (cytosol)
   Genes: 553596.3.1265.peg
   MetaNetX MNXR4088

5. Pantothenate Kinase (PNTK), EC 2.7.1.33
   ATP + (R)-Pantothenate -> D-4-Phosphopantothenate + ADP + proton  (cytosol)
   Genes: 553596.3.756_8.peg
   Rhea 16376; KEGG R03018; MetaNetX MNXR103050

6. Phosphopantothenate-Cysteine Ligase (PPNCL3), EC 6.3.2.-, 6.3.2.5
   D-4-Phosphopantothenate + ATP + L-cysteine -> N-((R)-4-Phosphopantothenoyl)-L-cysteine + AMP + proton + Diphosphate  (cytosol)
   Genes: SAOG_RS17545
   Rhea 25159; KEGG R04230; MetaNetX MNXR103120

7. Phosphopantothenoylcysteine Decarboxylase (PPCDC), EC 4.1.1.36
   N-((R)-4-Phosphopantothenoyl)-L-cysteine + proton -> Carbon dioxide + Pantetheine 4-phosphate  (cytosol)
   Genes: 553596.3.2668.peg
   Rhea 16796; KEGG R03269; MetaNetX MNXR103098

8. Phosphopantetheine Adenylyltransferase (Ec 2.7.7.3) (PTPAT)
   ATP + proton + Pantetheine 4-phosphate -> Dephospho-CoA + Diphosphate  (cytosol)
   Genes: 553596.3.2064_15.peg
   MetaNetX MNXR4514

9. Dephospho Coenzyme A Kinase (DPCOAK), EC 2.7.1.24
   ATP + Dephospho-CoA -> ADP + Coenzyme A + proton  (cytosol)
   Genes: 553596.3.951_12.peg
   Rhea 18248; KEGG R00130; MetaNetX MNXR97762

10. ATP:Pantothenate 4-Phosphotransferase (r0578), EC 2.7.1.33
   ATP + pantetheine <-> ADP + proton + Pantetheine 4-phosphate  (cytosol)
   Genes: 553596.3.756_8.peg
   MetaNetX MNXR5843

11. (R)-4-Phosphopantothenate:L-Cysteine Ligase Ec:6.3.2.5 (r0671)
   D-4-Phosphopantothenate + CTP + L-cysteine -> N-((R)-4-Phosphopantothenoyl)-L-cysteine + CMP + proton + Diphosphate  (cytosol)
   Genes: 553596.3.2668.peg
   MetaNetX MNXR4400

Genes: SAOG_RS11440, 553596.3.951_12.peg, 553596.3.1267.peg, 553596.3.1693.peg, 553596.3.1266.peg, 553596.3.1265.peg, 553596.3.756_8.peg, 553596.3.2668.peg, SAOG_RS17545, 553596.3.2064_15.peg